Galactose metabolism - Dehalococcoides mccartyi 195
KEGG pathway det00052
Organism: Dehalococcoides mccartyi 195 (Prokaryotes > Bacteria > Chloroflexota > Dehalococcoides)
The steps and any description are KEGG's general ones. This genome's genes are matched to them by orthology.
Class: Metabolism > Carbohydrate metabolism

## Reactions
  UDP-alpha-D-galactose <=> UDP-glucose. UDP-glucose <=> UDP-alpha-D-galactose (R00291, EC 5.1.3.2). Catalysed by UDP-glucose 4-epimerase: DET0204.
  D-Tagatose 6-phosphate <=> D-Tagatose 1,6-bisphosphate. D-Tagatose 6-phosphate + ATP <=> D-Tagatose 1,6-bisphosphate + ADP (R03236, EC 2.7.1.11). Catalysed by 6-phosphofructokinase 2: DET1346.
  D-Tagatose 1,6-bisphosphate <=> Glycerone phosphate + D-Glyceraldehyde 3-phosphate (R01069, EC 4.1.2.40). Catalysed by tagatose 1,6-diphosphate aldolase: DET1345.
  D-Tagatose 6-phosphate <=> D-Tagatose 1,6-bisphosphate. CTP + D-Tagatose 6-phosphate <=> CDP + D-Tagatose 1,6-bisphosphate (R03237, EC 2.7.1.11). Catalysed by 6-phosphofructokinase 2: DET1346.
  D-Tagatose 6-phosphate <=> D-Tagatose 1,6-bisphosphate. UTP + D-Tagatose 6-phosphate <=> UDP + D-Tagatose 1,6-bisphosphate (R03238, EC 2.7.1.11). Catalysed by 6-phosphofructokinase 2: DET1346.
  D-Tagatose 6-phosphate <=> D-Tagatose 1,6-bisphosphate. ITP + D-Tagatose 6-phosphate <=> IDP + D-Tagatose 1,6-bisphosphate (R03239, EC 2.7.1.11). Catalysed by 6-phosphofructokinase 2: DET1346.
  alpha-D-Glucose <=> alpha-D-Glucose 6-phosphate. ATP + alpha-D-Glucose <=> ADP + alpha-D-Glucose 6-phosphate (R01786, EC 2.7.1.2). Catalysed by glucokinase: DET0049.
